Terpenoid backbone biosynthesis in Actinobacillus pleuropneumoniae serovar 5b str. L20
Subsystem of Actinobacillus pleuropneumoniae L20 (Tharos-ux/miscoto_tp), a genome-scale metabolic model of Actinobacillus pleuropneumoniae serovar 5b str. L20. It holds 15 reactions and 9 genes.

reaction | equation | compartment | EC | gene rule | PMID
1-deoxy-D-xylulose 5-phosphate synthase | proton + pyruvate + Glyceraldehyde 3-phosphate → carbon dioxide + 1-deoxy-D-xylulose 5-phosphate | cytosol | 4.1.3.37 | 416269.5.peg.203 | -
1-deoxy-D-xylulose reductoisomerase, reversible | proton + Nicotinamide adenine dinucleotide phosphate - reduced + 1-deoxy-D-xylulose 5-phosphate ⇌ Nicotinamide adenine dinucleotide phosphate + 2-C-methyl-D-erythritol 4-phosphate | cytosol | 1.1.1.267 | g.1403.peg.1404 | -
2-C-methyl-D-erythritol 4-phosphate cytidylyltransferase | proton + CTP + 2-C-methyl-D-erythritol 4-phosphate → Diphosphate + 4-(cytidine 5-diphospho)-2-C-methyl-D-erythritol | cytosol | 2.7.7.60 | g.1403.peg.1800 | -
4-(cytidine 5-diphospho)-2-C-methyl-D-erythritol kinase | ATP + 4-(cytidine 5-diphospho)-2-C-methyl-D-erythritol → proton + ADP + 2-phospho-4-(cytidine 5-diphospho)-2-C-methyl-D-erythritol | cytosol | 2.7.1.148 | g.1403.peg.1222 | -
2-C-methyl-D-erythritol 2,4-cyclodiphosphate synthase | 2-phospho-4-(cytidine 5-diphospho)-2-C-methyl-D-erythritol → CMP + 2-C-methyl-D-erythritol 2,4-cyclodiphosphate | cytosol | 4.6.1.12 | g.1403.peg.1788 | -
2C-methyl-D-erythritol 2,4 cyclodiphosphate dehydratase | Nicotinamide adenine dinucleotide - reduced + 2-C-methyl-D-erythritol 2,4-cyclodiphosphate → Water + Nicotinamide adenine dinucleotide + 1-hydroxy-2-methyl-2-(E)-butenyl 4-diphosphate | cytosol | 1.17.7.1 | g.1403.peg.654 | -
1-hydroxy-2-methyl-2-(E)-butenyl 4-diphosphate reductase (dmpp) | proton + Nicotinamide adenine dinucleotide - reduced + 1-hydroxy-2-methyl-2-(E)-butenyl 4-diphosphate → Water + Nicotinamide adenine dinucleotide + Dimethylallyl diphosphate | cytosol | 1.17.1.2 | g.1403.peg.781 | -
4-hydroxy-3-methylbut-2-enyl diphosphate reductase (NADP), reversible | proton + Nicotinamide adenine dinucleotide phosphate - reduced + 1-hydroxy-2-methyl-2-(E)-butenyl 4-diphosphate ⇌ Water + Nicotinamide adenine dinucleotide phosphate + Dimethylallyl diphosphate | cytosol | 1.17.1.2 | g.1403.peg.781 | -
1-hydroxy-2-methyl-2-(E)-butenyl 4-diphosphate reductase (ipdp) | proton + Nicotinamide adenine dinucleotide - reduced + 1-hydroxy-2-methyl-2-(E)-butenyl 4-diphosphate → Water + Nicotinamide adenine dinucleotide + Isopentenyl diphosphate | cytosol | 1.17.1.2 | g.1403.peg.781 | -
geranylgeranyltranstransferase | Isopentenyl diphosphate + 2-trans,6-trans,10-trans-geranylgeranyl diphosphate(3-) → Diphosphate + all-trans-Pentaprenyl diphosphate | cytosol | 2.5.1.81 | g.1403.peg.1439 or g.1403.peg.1544 | -
trans-pentaprenyltranstransferase | Isopentenyl diphosphate + all-trans-Pentaprenyl diphosphate → Diphosphate + all-trans-Hexaprenyl diphosphate | cytosol | 2.5.1.90 | g.1403.peg.1439 or g.1403.peg.1544 | -
trans-hexaprenyltranstransferase | Isopentenyl diphosphate + all-trans-Hexaprenyl diphosphate → Diphosphate + all-trans-Heptaprenyl diphosphate | cytosol | 2.5.1.30 | g.1403.peg.1544 or g.1403.peg.1439 | -
all-trans-Heptaprenyltransferase | Isopentenyl diphosphate + all-trans-Heptaprenyl diphosphate → Diphosphate + all-trans-Octaprenyl diphosphate | cytosol | 2.5.1.90 | g.1403.peg.1439 or g.1403.peg.1544 | -
prenyl transferase | 4 Isopentenyl diphosphate + Farnesyl diphosphate → 4 Diphosphate + all-trans-Heptaprenyl diphosphate | cytosol | 2.5.1.30 | - | -
isopentenyl-diphosphateNAD(P)+ oxidoreductase | proton + Nicotinamide adenine dinucleotide phosphate - reduced + 1-hydroxy-2-methyl-2-(E)-butenyl 4-diphosphate → Water + Nicotinamide adenine dinucleotide phosphate + Isopentenyl diphosphate | cytosol | 1.17.1.2 | g.1403.peg.781 | -